AGORA2 Lactobacillus curvatus JCM 1096 DSM 20019: Fructose and mannose metabolism
Organism: Lactobacillus curvatus JCM 1096 DSM 20019
6 reactions and 6 genes.
Reactions are grouped by the subsystem they have in other AGORA2 strains.

1. D-Fructose 1-Phosphate D-Glyceraldehyde-3-Phosphate-Lyase (FBA2), EC 4.1.2.13
   D-Fructose 1-phosphate ⇌ Dihydroxyacetone phosphate + D-Glyceraldehyde  (cytoplasm)
   Genes: FC08_RS06610

2. Hexokinase (D-Mannose:ATP) (HEX4), EC 2.7.1.1, 2.7.1.7
   ATP + D-Mannose → ADP + H+ + D-Mannose 6-phosphate  (cytoplasm)

3. Mannose-6-Phosphate Isomerase (MAN6PI), EC 5.3.1.8
   D-Mannose 6-phosphate ⇌ D-Fructose 6-phosphate  (cytoplasm)
   Genes: FC08_RS00535

4. D-Fructose-6-phosphate D-erythrose-4-phosphate-lyase (F6PE4PL), EC 4.1.2.22
   D-Fructose 6-phosphate + phosphate → Acetyl phosphate + D-Erythrose 4-phosphate + H2O  (cytoplasm)
   Genes: FC08_RS06275

5. Phosphomannomutase (PMANM), EC 5.4.2.8
   D-Mannose 1-phosphate ⇌ D-Mannose 6-phosphate  (cytoplasm)
   Genes: FC08_RS03105

6. Hexokinase (D-Fructose:ATP) (HEX7), EC 2.7.1.1, 2.7.1.4
   ATP + D-Fructose → ADP + D-Fructose 6-phosphate + H+  (cytoplasm)
   Genes: FC08_RS03470 or FC08_RS03655